De Novo Triacylglycerol Biosynthesis TG(18:1(11Z)/18:4(6Z,9Z,12Z,15Z)/20:4(8Z,11Z,14Z,17Z)) (SMP0074961, PW075977)

Organism: Bos taurus
Category: Metabolic

Description
A triglyceride (TG, triacylglycerol, TAG, or triacylglyceride) is an ester derived from glycerol and three fatty acids. Triglycerides are the main constituents of body fat in humans and other animals, as well as vegetable fat. They are also present in the blood to enable the bidirectional transference of adipose fat and blood glucose from the liver, and are a major component of human skin oils (Wikipedia). De novo biosynthesis of triglycerides is also known as the phosphatidic acid pathway, and it is mainly associated with the liver and adipose tissue. All membrane-localized enzymes are coloured dark green in the image. First, dihydroxyacetone phosphate (or glycerone phosphate) from glycolysis is used by the cytosolic enzyme glycerol-3-phosphate dehydrogenase [NAD(+)] to synthesize sn-glycerol 3-phosphate. Second, the mitochondrial outer membrane enzyme glycerol-3-phosphate acyltransferase esterifies an acyl-group to the sn-1 position of sn-glycerol 3-phosphate to form 1-acyl-sn-glycerol 3-phosphate (lysophosphatidic acid or LPA). The next three steps are localized to the endoplasmic reticulum membrane. The enzyme 1-acyl-sn-glycerol-3-phosphate acyltransferase converts LPA into phosphatidic acid (1,2-diacyl-sn-glycerol 3-phosphate) by esterifying an acyl-group to the sn-2 position of the glycerol backbone. Next, magnesium-dependent phosphatidate phosphatase catalyzes the conversion of phosphatidic acid into diacylglycerol. Last, the enzyme diacylglycerol O-acyltransferase synthesizes triacylglycerol from diacylglycerol and a fatty acyl-CoA.

Reactions and transport
1. NADH + Dihydroxyacetone phosphate + Hydrogen Ion => NAD + Glycerol 3-phosphate; catalyst: Glycerol-3-phosphate dehydrogenase [NAD(+)], cytoplasmic (GPD1)
2. Glycerol 3-phosphate + cis-Vaccenoyl-CoA => Coenzyme A + LPA(18:1(11Z)/0:0); catalyst: Dihydroxyacetone phosphate acyltransferase (GNPAT)
3. Transport: LPA(18:1(11Z)/0:0) [Mitochondrial Outer Membrane] => LPA(18:1(11Z)/0:0) [Endoplasmic Reticulum Membrane]
4. Stearidonoyl-CoA + LPA(18:1(11Z)/0:0) => Coenzyme A + PA(18:1(11Z)/18:4(6Z,9Z,12Z,15Z)); catalyst: 1-acyl-sn-glycerol-3-phosphate acyltransferase alpha (AGPAT1)
5. Water + PA(18:1(11Z)/18:4(6Z,9Z,12Z,15Z)) => DG(18:1(11Z)/18:4(6Z,9Z,12Z,15Z)/0:0) + Phosphate; catalyst: Lipin 1 (LPIN1)
6. DG(18:1(11Z)/18:4(6Z,9Z,12Z,15Z)/0:0) + Eicosatetraenoyl-CoA => Coenzyme A + TG(18:1(11Z)/18:4(6Z,9Z,12Z,15Z)/20:4(8Z,11Z,14Z,17Z)); catalyst: Diacylglycerol O-acyltransferase 1 (DGAT1)

Linked pathways
Glycolysis via Dihydroxyacetone phosphate

Proteins
Glycerol-3-phosphate dehydrogenase [NAD(+)], cytoplasmic (GPD1, Q5EA88); Dihydroxyacetone phosphate acyltransferase (GNPAT, A4IF87); Lipin 1 (LPIN1, E1BPE8); Diacylglycerol O-acyltransferase 1 (DGAT1, Q8MK44); 1-acyl-sn-glycerol-3-phosphate acyltransferase alpha (AGPAT1, Q95JH2)

Metabolites
Coenzyme A; DG(18:1(11Z)/18:4(6Z,9Z,12Z,15Z)/0:0); Dihydroxyacetone phosphate; Eicosatetraenoyl-CoA; Glycerol 3-phosphate; Hydrogen Ion; LPA(18:1(11Z)/0:0); NAD; NADH; PA(18:1(11Z)/18:4(6Z,9Z,12Z,15Z)); Phosphate; Stearidonoyl-CoA; TG(18:1(11Z)/18:4(6Z,9Z,12Z,15Z)/20:4(8Z,11Z,14Z,17Z)); Water; cis-Vaccenoyl-CoA